Glutathione metabolism in Homo sapiens
Subsystem of SR (SysBioChalmers/EnzymeConstrained_humanModels), a genome-scale metabolic model of Homo sapiens. It holds 17 reactions and 20 genes.

1. HMR_3933, EC 1.1.1.284
   formylglutathione + H+ + NADH <-> hydroxymethylglutathione + NAD+  (cytosol)
   Genes: ADH5
   Evidence: PMID 18288723

2. HMR_3937, EC 3.1.2.12
   formylglutathione + H2O -> formate + GSH + H+  (cytosol)
   Genes: ESD
   Evidence: PMID 18288723

3. HMR_4116, EC 1.11.1.9, 1.11.1.15
   2 GSH + H2O2 -> GSSG + 2 H2O  (cytosol)
   Genes: PRDX1 or PRDX6 or PRDX5 or PRDX3 or GPX4 or PRDX2 or GPX1
   Evidence: PMID 12427732, 2229017, 25178, 28781, 4209402, 6882790, 7437054

4. HMR_3868, EC 1.8.1.7
   GSSG + H+ + NADH -> 2 GSH + NAD+  (cytosol)
   Genes: GSR
   Evidence: PMID 10781871, 12821209, 237878, 31912, 4380255, 8981046, 9621574

5. HMR_4175, EC 2.3.2.2, 3.4.11.4
   GSH + H2O -> cys-gly + glutamate  (cytosol)
   Genes: GGT1 or GGT7
   Evidence: PMID 1968061, 3511062

6. HMR_4328, EC 3.4.11.1, 3.4.11.2
   cys-gly + H2O -> cysteine + glycine  (cytosol)
   Genes: LAP3 or NPEPPS
   Evidence: PMID 16189153, 9751082

7. HMR_4324, EC 6.3.2.2
   ATP + cysteine + glutamate -> ADP + gamma-glutamyl-cysteine + H+ + Pi  (cytosol)
   Genes: GCLC and GCLM
   Evidence: PMID 10218110, 10978506

8. HMR_4326, EC 6.3.2.3
   ATP + gamma-glutamyl-cysteine + glycine -> ADP + GSH + H+ + Pi  (cytosol)
   Genes: GSS
   Evidence: PMID 10978506, 11080313, 2888673

9. HMR_8769, EC 2.3.2.2
   alanine [cytosol] + GSH [cytosol] -> (5-L-glutamyl)-L-amino acid [extracellular] + cys-gly [extracellular]
   Genes: GGT1 or GGT7

10. HMR_8770, EC 2.3.2.4
   (5-L-glutamyl)-L-amino acid [extracellular] -> 5-oxoproline [cytosol] + alanine [cytosol]
   Genes: GGCT or GGACT

11. HMR_3889, EC 3.5.2.9
   5-oxoproline + ATP + 2 H2O -> ADP + glutamate + H+ + Pi  (cytosol)
   Genes: OPLAH
   Evidence: PMID 10078874, 9516961

12. HMR_4329, EC 3.4.11.1, 3.4.11.2
   cys-gly + H2O -> cysteine + glycine  (extracellular)
   Genes: LAP3 or NPEPPS
   Evidence: PMID 16189153, 9751082

13. HMR_4708, EC 2.3.2.4
   gamma-glutamyl-cysteine -> 5-oxoproline + cysteine  (cytosol)
   Genes: GGCT or GGACT
   Evidence: PMID 6137189

14. HMR_4120, EC 1.11.1.9, 1.11.1.15
   2 GSH + H2O2 -> GSSG + 2 H2O  (extracellular)
   Genes: PRDX1 or PRDX6 or PRDX5 or PRDX3 or GPX4 or PRDX2 or GPX1
   Evidence: PMID 12427732, 2229017, 25178, 28781, 4209402, 6882790, 7437054

15. HMR_4176, EC 2.3.2.2, 3.4.11.4
   GSH + H2O -> cys-gly + glutamate  (extracellular)
   Genes: GGT1 or GGT7
   Evidence: PMID 1968061, 3511062

16. HMR_3869, EC 1.8.1.7
   GSSG + H+ + NADH -> 2 GSH + NAD+  (mitochondria)
   Genes: GSR
   Evidence: PMID 10781871, 12821209, 237878, 31912, 4380255, 8981046, 9621574

17. HMR_4121, EC 1.11.1.9, 1.11.1.15
   2 GSH + H2O2 -> GSSG + 2 H2O  (mitochondria)
   Genes: PRDX1 or PRDX6 or PRDX5 or PRDX3 or GPX4 or PRDX2 or GPX1
   Evidence: PMID 12427732, 2229017, 25178, 28781, 4209402, 6882790, 7437054